One subsystem of YL2 (AGStecher/OMM12-Resource), a genome-scale metabolic model of Bifidobacterium animalis: 15 reactions and 3 genes.

- ATP + 2'-Deoxy-5-hydroxymethylcytidine-5'-diphosphate <-> ADP + 2'-Deoxy-5-hydroxymethylcytidine-5'-triphosphate in the cytosol. ATP:2'-deoxy-5-hydroxymethylcytidine-5'-diphosphate phosphotransferase (EC 2.7.4.6), no gene assigned. KEGG R00139; MetaNetX MNXR106405.
- ATP + UDP <-> ADP + UTP in the cytosol. ATP:UDP phosphotransferase (EC 2.7.4.6), no gene assigned. KEGG R00156; MetaNetX MNXR101935.
- ATP + GDP <-> ADP + GTP in the cytosol. ATP:GDP phosphotransferase (EC 2.7.4.6), no gene assigned. KEGG R00330; MetaNetX MNXR96119.
- ATP + NDP <-> ADP + NTP in the cytosol. ATP:nucleoside-diphosphate phosphotransferase (EC 2.7.4.6), no gene assigned. KEGG R00331; MetaNetX MNXR106478.
- ATP + CDP <-> ADP + CTP in the cytosol. ATP:CDP phosphotransferase (EC 2.7.4.6), no gene assigned. KEGG R00570; MetaNetX MNXR101936.
- ATP + IDP <-> ADP + ITP in the cytosol. ATP:IDP phosphotransferase (EC 2.7.4.6), no gene assigned. KEGG R00722; MetaNetX MNXR101941.
- H+ + ATP + dAMP <-> ADP + dADP in the cytosol. ATP:dAMP phosphotransferase (EC 2.7.4.3), encoded by QQQ90534_1. KEGG R01547; MetaNetX MNXR96117.
- ATP + dADP <-> ADP + dATP in the cytosol. ATP:dADP phosphotransferase (EC 2.7.4.6), no gene assigned. KEGG R01137; MetaNetX MNXR101940.
- H+ + ATP + dGMP <-> ADP + dGDP in the cytosol. ATP:(d)GMP phosphotransferase (EC 2.7.4.8), encoded by QQQ90331_1. KEGG R02090; MetaNetX MNXR97320.
- ATP + dGDP <-> ADP + dGTP in the cytosol. ATP:dGDP phosphotransferase (EC 2.7.4.6), no gene assigned. KEGG R01857; MetaNetX MNXR96118.
- H+ + ATP + dTMP <-> ADP + dTDP in the cytosol. ATP:dTMP phosphotransferase (EC 2.7.4.12, 2.7.4.13, 2.7.4.9), encoded by QQQ89743_1. KEGG R02094; MetaNetX MNXR97804.
- ATP + dTDP <-> ADP + TTP in the cytosol. ATP:dTDP phosphotransferase (EC 2.7.4.6), no gene assigned. KEGG R02093; MetaNetX MNXR101937.
- ATP + dCDP <-> ADP + dCTP in the cytosol. ATP:dCDP phosphotransferase (EC 2.7.4.6), no gene assigned. KEGG R02326; MetaNetX MNXR101939.
- ATP + dUDP <-> ADP + dUTP in the cytosol. ATP:dUDP phosphotransferase (EC 2.7.4.6), no gene assigned. KEGG R02331; MetaNetX MNXR101938.
- ATP + dIDP <-> ADP + dITP in the cytosol. ATP:dIDP phosphotransferase (EC 2.7.4.6), no gene assigned. KEGG R03530; MetaNetX MNXR101934.

Genes: QQQ90534_1, QQQ90331_1, QQQ89743_1

Subsystem: purine deoxyribonucleosides salvage